One subsystem of initial_model (xw685813-arch/ecixeh674), a genome-scale metabolic model of an organism or community that the file does not name: 20 reactions and 4 genes.
The model file names no subsystems; reactions are grouped by the subsystem or pathway that their identifiers have in BiGG, VMH, KEGG or MetaCyc, so a group may be only a fragment of its pathway.

- ATP + H+ + Cob(I)yrinate diamide => Triphosphate + Adenosyl cobyrinate diamide in the cytosol. ATP:cob(I)yrinic acid-a,c-diamide Cobeta-adenosyltransferase (EC 2.5.1.17), encoded by Y3.CDS.2362.
- 2 ATP + Reduced-Flavoproteins + 2 Cbi(II) <=> 3 H+ + 2 Triphosphate + 2 Adenosyl cobinamide + Oxidized-Flavoproteins in the cytosol. rxn42230_c0 (EC 2.5.1.17), encoded by Y3.CDS.2362.
- Adenosyl cobinamide + GTP => GDP + H+ + Adenosyl cobinamide phosphate in the cytosol. rxn04413 (EC 2.7.1.156), no gene assigned.
- Adenosyl cobinamide phosphate + GTP => H+ + Adenosylcobinamide-GDP + PPi in the cytosol. Adenosyl cobinamide phosphate guanyltransferase (EC 2.7.7.62), no gene assigned.
- Adenosylcobinamide-GDP + alpha-Ribazole => Calomide + H+ + GMP in the cytosol. Adenosylcobalamin 5'-phosphate synthase (EC 2.7.8.26), no gene assigned.
- 5-Aminolevulinate <=> L-Glutamate1-semialdehyde in the cytosol. (S)-4-Amino-5-oxopentanoate 4,5-aminomutase (EC 5.4.3.8), encoded by Y3.CDS.3249.
- ATP + H+ + Cobinamide => Triphosphate + Adenosyl cobinamide in the cytosol. ATP:cobinamide Cobeta-adenosyltransferase (EC 2.5.1.17), encoded by Y3.CDS.2362.
- ATP + Cbl => Calomide + Triphosphate in the cytosol. ATP:cob(I)alamin Co-beta-adenosyltransferase (EC 2.5.1.17), encoded by Y3.CDS.2362.
- 2 5-Aminolevulinate => Porphobilinogen + H+ + 2 H2O in the cytosol. 5-aminolevulinate hydro-lyase (adding 5-aminolevulinate and cyclizing; porphobilinogen-forming) (EC 4.2.1.24), no gene assigned.
- 4 Porphobilinogen + H2O => 4 NH3 + Hydroxymethylbilane in the cytosol. porphobilinogen:(4-[2-carboxyethyl]-3-[carboxymethyl]pyrrol-2-yl)methyltransferase (hydrolysing) (EC 2.5.1.61, 4.3.1.8), no gene assigned.
- Hydroxymethylbilane => H2O + UroporphyrinogenIII in the cytosol. Hydroxymethylbilane hydro-lyase(cyclizing) (EC 4.2.1.75), no gene assigned.
- UroporphyrinogenIII + 2 S-Adenosyl-L-methionine => 2 S-Adenosyl-homocysteine + H+ + Precorrin 2 in the cytosol. S-Adenosyl-L-methionine:uroporphyrin-III C-methyltransferase (EC 2.1.1.107), no gene assigned.
- NAD + Precorrin 2 => Sirohydrochlorin + 2 H+ + NADH in the cytosol. S-Adenosyl-L-methionine:uroporphyrin-III C-methyltransferase (EC 1.3.1.76), no gene assigned.
- Sirohydrochlorin + Fe2+ => Siroheme + 2 H+ in the cytosol. S-Adenosyl-L-methionine:uroporphyrin-III C-methyltransferase (EC 4.99.1.4), no gene assigned.
- 4 H+ + UroporphyrinogenIII => CoproporphyrinogenIII + 4 CO2 in the cytosol. Uroporphyrinogen-III carboxy-lyase (EC 4.1.1.37), no gene assigned.
- Nicotinate ribonucleotide + Dimethylbenzimidazole => H+ + alpha-Ribazole 5'-phosphate + Niacin in the cytosol. Nicotinate-nucleotide:dimethylbenzimidazole phospho-D-ribosyltransferase (EC 2.4.2.21), no gene assigned.
- H2O + alpha-Ribazole 5'-phosphate => Phosphate + alpha-Ribazole in the cytosol. alpha-ribazole 5-phosphate phosphatase (EC 3.1.3.73), encoded by Y3.CDS.244.
- 2 ProtoporphyrinogenIX + 3 O2 => 2 Protoporphyrin + 6 H2O in the cytosol. Protoporphyrinogen-IX:oxygen oxidoreductase (EC 1.3.3.4), no gene assigned.
- ATP + L-Glutamate + tRNA-Glu => PPi + AMP + H+ + L-Glutamyl-tRNA-Glu in the cytosol. L-Glutamate:tRNA(Glu) ligase (AMP-forming) (EC 6.1.1.17, 6.1.1.24), encoded by Y3.CDS.296 or Y3.CDS.296.
- H+ + NADPH + L-Glutamyl-tRNA-Glu => NADP + L-Glutamate1-semialdehyde + tRNA-Glu in the cytosol. L-glutamate-semialdehyde: NADP+ oxidoreductase(L-glutamyl-tRNA(Glu)-forming) (EC 1.2.1.70), no gene assigned.

Subsystem: Porphyrin and chlorophyll metabolism